Pathway: Metabolic pathways - Cynara cardunculus var. scolymus (artichoke) (part 12 of 14)
KEGG pathway ccav01100
Organism: Cynara cardunculus var. scolymus (artichoke) (Eukaryotes > Plants > Eudicots > Daisy family)
Derived from the reference map by orthology, which does not show that the pathway is active here.

## Further reactions
  Molybdoenzyme molybdenum cofactor <=> Thio-molybdenum cofactor. Molybdoenzyme molybdenum cofactor + L-Cysteine + Reduced acceptor + H+ <=> Thio-molybdenum cofactor + L-Alanine + H2O + Acceptor (R11583, EC 2.8.1.9). Catalysed by molybdenum cofactor sulfurtransferase: 112506408.
  Dopamine <=> 3,4-Dihydroxyphenylacetaldehyde. Dopamine + H2O + Oxygen <=> 3,4-Dihydroxyphenylacetaldehyde + Ammonia + Hydrogen peroxide (R04300, EC 1.4.3.21). Catalysed by primary-amine oxidase: LOC112501463, LOC112510390, LOC112514385, LOC112529286, LOC112529418.
  gamma-L-Glutamyl-L-cysteine <=> 5-Oxoproline + L-Cysteine (R02743, EC 4.3.2.9). Catalysed by gamma-glutamylcyclotransferase, plant: 112510820, 112529281.
  5-Oxoproline <=> L-Glutamate. ATP + 5-Oxoproline + 2 H2O <=> ADP + Orthophosphate + L-Glutamate (R00251, EC 3.5.2.9). Catalysed by 5-oxoprolinase (ATP-hydrolysing): LOC112509586 (112509586).
  Propanoate <=> Propanoyl-CoA. ATP + Propanoate + CoA <=> AMP + Diphosphate + Propanoyl-CoA (R00925, EC 6.2.1.1). Catalysed by acetyl-CoA synthetase: LOC112502935, LOC112525763.
  D-Tagatose 6-phosphate <=> D-Tagatose 1,6-bisphosphate. D-Tagatose 6-phosphate + ATP <=> D-Tagatose 1,6-bisphosphate + ADP (R03236, EC 2.7.1.11). Catalysed by 6-phosphofructokinase 1: 112506481, 112513228, 112520724, 112521536, 112521905, 112525576, 112529213.
  D-Tagatose 6-phosphate <=> D-Tagatose 1,6-bisphosphate. CTP + D-Tagatose 6-phosphate <=> CDP + D-Tagatose 1,6-bisphosphate (R03237, EC 2.7.1.11). Catalysed by 6-phosphofructokinase 1: 112506481, 112513228, 112520724, 112521536, 112521905, 112525576, 112529213.
  D-Tagatose 6-phosphate <=> D-Tagatose 1,6-bisphosphate. UTP + D-Tagatose 6-phosphate <=> UDP + D-Tagatose 1,6-bisphosphate (R03238, EC 2.7.1.11). Catalysed by 6-phosphofructokinase 1: 112506481, 112513228, 112520724, 112521536, 112521905, 112525576, 112529213.
  D-Tagatose 6-phosphate <=> D-Tagatose 1,6-bisphosphate. ITP + D-Tagatose 6-phosphate <=> IDP + D-Tagatose 1,6-bisphosphate (R03239, EC 2.7.1.11). Catalysed by 6-phosphofructokinase 1: 112506481, 112513228, 112520724, 112521536, 112521905, 112525576, 112529213.
  D-myo-Inositol 1,4,5-trisphosphate <=> 1D-myo-Inositol 1,4-bisphosphate. D-myo-Inositol 1,4,5-trisphosphate + H2O <=> 1D-myo-Inositol 1,4-bisphosphate + Orthophosphate (R03394, EC 3.1.3.56). Catalysed by type I inositol polyphosphate 5-phosphatase IP5P1/2: 112528676.
  1D-myo-Inositol 1,4-bisphosphate <=> myo-Inositol 4-phosphate. 1D-myo-Inositol 1,4-bisphosphate + H2O <=> myo-Inositol 4-phosphate + Orthophosphate (R03393, EC 3.1.3.57). Catalysed by 3'(2'), 5'-bisphosphate nucleotidase / inositol polyphosphate 1-phosphatase: LOC112515300.
  myo-Inositol 4-phosphate <=> myo-Inositol. myo-Inositol 4-phosphate + H2O <=> myo-Inositol + Orthophosphate (R01186, EC 3.1.3.25). Catalysed by myo-inositol-1(or 4)-monophosphatase: LOC112512920; inositol-phosphate phosphatase / L-galactose 1-phosphate phosphatase: LOC112522603; inositol-phosphate phosphatase / L-galactose 1-phosphate phosphatase / histidinol-phosphatase: 112501301.
  D-myo-Inositol 1,4,5-trisphosphate <=> 1D-myo-Inositol 1,3,4,5-tetrakisphosphate. 1D-myo-Inositol 1,3,4,5-tetrakisphosphate + H2O <=> D-myo-Inositol 1,4,5-trisphosphate + Orthophosphate (R03434, EC 3.1.3.62). Catalysed by multiple inositol-polyphosphate phosphatase / 2,3-bisphosphoglycerate 3-phosphatase: LOC112524542.
  1D-myo-Inositol 1,3,4,5-tetrakisphosphate <=> 1D-myo-Inositol 1,3,4-trisphosphate. ATP + 1D-myo-Inositol 1,3,4-trisphosphate <=> ADP + 1D-myo-Inositol 1,3,4,5-tetrakisphosphate (R03428, EC 2.7.1.159). Catalysed by inositol-1,3,4-trisphosphate 5/6-kinase / inositol-tetrakisphosphate 1-kinase: LOC112503467, LOC112510271, LOC112511098, LOC112523965, LOC112527910; inositol-1,3,4-trisphosphate 5/6-kinase: 112515309.
  D-myo-Inositol 1,4,5-trisphosphate <=> 1D-myo-Inositol 1,4,5,6-tetrakisphosphate. ATP + D-myo-Inositol 1,4,5-trisphosphate <=> ADP + 1D-myo-Inositol 1,4,5,6-tetrakisphosphate (R05800, EC 2.7.1.151). Catalysed by inositol-polyphosphate multikinase: LOC112509590, LOC112511747.
  1D-myo-Inositol 1,4,5,6-tetrakisphosphate <=> 1D-myo-Inositol 1,3,4,5,6-pentakisphosphate. ATP + 1D-myo-Inositol 1,4,5,6-tetrakisphosphate <=> ADP + 1D-myo-Inositol 1,3,4,5,6-pentakisphosphate (R05801, EC 2.7.1.151). Catalysed by inositol-polyphosphate multikinase: LOC112509590, LOC112511747.
  1D-myo-Inositol 3-phosphate <=> myo-Inositol. ATP + myo-Inositol <=> ADP + 1D-myo-Inositol 3-phosphate (R07279, EC 2.7.1.64). Catalysed by 1D-myo-inositol 3-kinase: 112517659.
  Agmatine <=> N-Carbamoylputrescine. Agmatine + H2O <=> N-Carbamoylputrescine + Ammonia (R01416, EC 3.5.3.12). Catalysed by agmatine deiminase: 112509597.
  N-Carbamoylputrescine <=> Putrescine. N-Carbamoylputrescine + H2O <=> Putrescine + CO2 + Ammonia (R01152, EC 3.5.1.53). Catalysed by N-carbamoylputrescine amidase: 112520284.
  4-Aminobutyraldehyde <=> 4-Aminobutanoate. 4-Aminobutyraldehyde + NADP+ + H2O <=> 4-Aminobutanoate + NADPH + H+ (R01986, EC 1.2.1.3). Catalysed by aldehyde dehydrogenase (NAD+): 112502786, 112509698, 112510787, 112511498, 112512809, 112514659, 112515215, 112515883, 112519319, 112520952; aldehyde dehydrogenase family 7 member A1: 112516483.
  4-Aminobutyraldehyde <=> 4-Aminobutanoate. 4-Aminobutyraldehyde + NAD+ + H2O <=> 4-Aminobutanoate + NADH + H+ (R02549, EC 1.2.1.3). Catalysed by aldehyde dehydrogenase (NAD+): 112502786, 112509698, 112510787, 112511498, 112512809, 112514659, 112515215, 112515883, 112519319, 112520952; aldehyde dehydrogenase family 7 member A1: 112516483.
  N-Methylputrescine <=> 1-Methylpyrrolinium. N-Methylputrescine + Oxygen + H+ <=> 1-Methylpyrrolinium + Hydrogen peroxide + Ammonia (R04027, EC 1.4.3.21). Catalysed by primary-amine oxidase: LOC112501463, LOC112510390, LOC112514385, LOC112529286, LOC112529418.
  Spermidine <=> 1,3-Diaminopropane + 4-Aminobutyraldehyde. Spermidine + Oxygen + H2O <=> 1,3-Diaminopropane + 4-Aminobutyraldehyde + Hydrogen peroxide (R01914, EC 1.5.3.14). Catalysed by polyamine oxidase: 112519613.
  Spermidine <=> Putrescine. Spermidine + Oxygen + H2O <=> Putrescine + 3-Aminopropanal + Hydrogen peroxide (R09077, EC 1.5.3.17). Catalysed by polyamine oxidase: 112515135, 112522951, 112527605.
  3,4-Dihydroxymandelaldehyde <=> 3,4-Dihydroxyphenylethyleneglycol. 3,4-Dihydroxyphenylethyleneglycol + NAD+ <=> 3,4-Dihydroxymandelaldehyde + NADH + H+ (R04880, EC 1.1.1.1). Catalysed by S-(hydroxymethyl)glutathione dehydrogenase / alcohol dehydrogenase: 112505791, 112506517, 112519745, 112519769, 112519883, 112524719; alcohol dehydrogenase class-P: LOC112502771 (112502771), LOC112514949 (112514949), LOC112521632 (112521632), LOC112524452 (112524452), LOC112528238 (112528238).
  L-Glutamate 5-semialdehyde <=> L-Glutamate. L-Glutamate 5-semialdehyde + NAD+ + H2O <=> L-Glutamate + NADH + H+ (R00245, EC 1.2.1.88). Catalysed by 1-pyrroline-5-carboxylate dehydrogenase: 112509171, 112511130.
  3'-Phosphoadenylyl sulfate <=> Adenylyl sulfate. 3'-Phosphoadenylyl sulfate + H2O <=> Adenylyl sulfate + Orthophosphate (R00508, EC 3.1.3.7). Catalysed by 3'(2'), 5'-bisphosphate nucleotidase: 112504457, 112507438, 112523193; 3'(2'), 5'-bisphosphate nucleotidase / inositol polyphosphate 1-phosphatase: LOC112515300.
  alpha-D-Galactose 1-phosphate <=> UDP-alpha-D-galactose. UTP + alpha-D-Galactose 1-phosphate <=> Diphosphate + UDP-alpha-D-galactose (R00502, EC 2.7.7.64). Catalysed by UDP-sugar pyrophosphorylase: 112522223, 112523107.
  UDP-L-arabinose <=> UDP-L-arabinofuranose (R09009, EC 5.4.99.30). Catalysed by reversibly glycosylated polypeptide / UDP-arabinopyranose mutase: 112507475, 112508924, 112510487, 112511085, 112514660, 112515372, 112523860, 112524530.
  Arabinan <=> L-Arabinose. Arabinan + H2O <=> Arabinan + L-Arabinose (R01762, EC 3.2.1.55). Catalysed by alpha-L-arabinofuranosidase: 112508239, 112514757.
  UDP-D-galacturonate <=> Pectin. n UDP-D-galacturonate <=> n UDP + Pectin (R05191, EC 2.4.1.43). Catalysed by alpha-1,4-galacturonosyltransferase: 112502321, 112507066, 112508511, 112511470, 112515564, 112518102, 112518685, 112518693, 112522581, 112525879, 112527387, 112527920, 112528292, 112529269.
  Lactose <=> alpha-D-Glucose + D-Galactose. Lactose + H2O <=> alpha-D-Glucose + D-Galactose (R01678, EC 3.2.1.23). Catalysed by beta-galactosidase: 112513887; beta-galactosidase: 112510468.
  UDP-alpha-D-galactose <=> alpha-D-Galactosyl-(1->3)-1D-myo-inositol. UDP-alpha-D-galactose + myo-Inositol <=> UDP + alpha-D-Galactosyl-(1->3)-1D-myo-inositol (R01192, EC 2.4.1.123). Catalysed by inositol 3-alpha-galactosyltransferase: 112518154, 112526083.
  alpha-D-Galactosyl-(1->3)-1D-myo-inositol <=> Raffinose. alpha-D-Galactosyl-(1->3)-1D-myo-inositol + Sucrose <=> myo-Inositol + Raffinose (R02411, EC 2.4.1.82). Catalysed by raffinose synthase: 112509922, 112510198, 112512049, 112512411, 112514358, 112516603.
  Raffinose <=> Sucrose. Raffinose + H2O <=> D-Galactose + Sucrose (R01103, EC 3.2.1.22). Catalysed by alpha-galactosidase: LOC112508810 (112508810), LOC112509382 (112509382), LOC112527372 (112527372).
  Raffinose <=> Melibiose. Raffinose + H2O <=> Melibiose + D-Fructose (R02410, EC 3.2.1.26). Catalysed by beta-fructofuranosidase: 112503622, 112505816, 112508837, 112509378, 112510265, 112512006, 112512091, 112518074, 112518075, 112518163, 112529538; beta-fructofuranosidase: LOC112511192, LOC112513391, LOC112520717, LOC112520897, LOC112525346, LOC112525497, LOC112527970, LOC112529126.
  Melibiose <=> D-Glucose. Melibiose + H2O <=> D-Galactose + D-Glucose (R01101, EC 3.2.1.22). Catalysed by alpha-galactosidase: LOC112508810, LOC112509382, LOC112527372.
  Stachyose <=> D-Gal alpha 1->6D-Gal alpha 1->6D-Glucose. Stachyose + H2O <=> D-Gal alpha 1->6D-Gal alpha 1->6D-Glucose + D-Fructose (R03635, EC 3.2.1.26). Catalysed by beta-fructofuranosidase: 112503622, 112505816, 112508837, 112509378, 112510265, 112512006, 112512091, 112518074, 112518075, 112518163, 112529538; beta-fructofuranosidase: LOC112511192, LOC112513391, LOC112520717, LOC112520897, LOC112525346, LOC112525497, LOC112527970, LOC112529126.
  D-Gal alpha 1->6D-Gal alpha 1->6D-Glucose <=> D-Galactose. D-Gal alpha 1->6D-Gal alpha 1->6D-Glucose + H2O <=> D-Galactose + Melibiose (R05549, EC 3.2.1.22). Catalysed by alpha-galactosidase: LOC112508810, LOC112509382, LOC112527372.
  Raffinose <=> Stachyose. Stachyose + H2O <=> Raffinose + D-Galactose (R03634, EC 3.2.1.22). Catalysed by alpha-galactosidase: LOC112508810, LOC112509382, LOC112527372.
  1-Alkyl-2-acylglycerol <=> 1-Alkyl-2-acylglycerophosphoethanolamine. CDP-ethanolamine + 1-Alkyl-2-acylglycerol <=> CMP + 1-Alkyl-2-acylglycerophosphoethanolamine (R06364, EC 2.7.8.1). Catalysed by ethanolaminephosphotransferase: 112500444, 112508886.
  sn-Glycerol 3-phosphate <=> Glycerol. sn-Glycerol 3-phosphate + H2O <=> Glycerol + Orthophosphate (R00841, EC 3.1.3.21). Catalysed by (DL)-glycerol-3-phosphatase: 112507001.
  sn-Glycerol 3-phosphate <=> Glycerone phosphate. sn-Glycerol 3-phosphate + NAD+ <=> Glycerone phosphate + NADH + H+ (R00842, EC 1.1.1.8). Catalysed by glycerol-3-phosphate dehydrogenase (NAD+): 112510260, 112515370, 112518391, 112519432.
  sn-Glycerol 3-phosphate <=> Glycerol. ATP + Glycerol <=> ADP + sn-Glycerol 3-phosphate (R00847, EC 2.7.1.30). Catalysed by glycerol kinase: 112503992, 112511152, 112514218.
  sn-Glycerol 3-phosphate <=> Glycerone phosphate. sn-Glycerol 3-phosphate + FAD <=> Glycerone phosphate + FADH2 (R00848, EC 1.1.5.3). Catalysed by glycerol-3-phosphate dehydrogenase: 112524446, 112524447.
  2-Acetyl-1-alkyl-sn-glycero-3-phosphocholine <=> 1-Organyl-2-lyso-sn-glycero-3-phosphocholine. Acetyl-CoA + 1-Organyl-2-lyso-sn-glycero-3-phosphocholine <=> CoA + 2-Acetyl-1-alkyl-sn-glycero-3-phosphocholine (R03437, EC 2.3.1.67). Catalysed by lysophosphatidylcholine acyltransferase / lyso-PAF acetyltransferase: 112502328, 112509641, 112511779, 112527005; lysophospholipid acyltransferase: 112521251, 112528713, 112529520.
  1-Organyl-2-lyso-sn-glycero-3-phosphocholine <=> 1-Radyl-2-acyl-sn-glycero-3-phosphocholine. Acyl-CoA + 1-Organyl-2-lyso-sn-glycero-3-phosphocholine <=> CoA + 1-Radyl-2-acyl-sn-glycero-3-phosphocholine (R03438, EC 2.3.1.23). Catalysed by lysophosphatidylcholine acyltransferase / lyso-PAF acetyltransferase: 112502328, 112509641, 112511779, 112527005.
  1-Organyl-2-lyso-sn-glycero-3-phosphocholine <=> 1-Radyl-2-acyl-sn-glycero-3-phosphocholine. 1-Radyl-2-acyl-sn-glycero-3-phosphocholine + H2O <=> 1-Organyl-2-lyso-sn-glycero-3-phosphocholine + Carboxylate (R07387, EC 3.1.1.4). Catalysed by secretory phospholipase A2: LOC112502083; TAG lipase / steryl ester hydrolase / phospholipase A2 / LPA acyltransferase: 112508224, 112513615, 112518451.
  1,2-Diacyl-sn-glycerol <=> Phosphatidate. ATP + 1,2-Diacyl-sn-glycerol <=> ADP + Phosphatidate (R02240, EC 2.7.1.107). Catalysed by diacylglycerol kinase (ATP): 112500810, 112503242, 112507677, 112510480, 112514442, 112514618, 112523949, 112525033.
  1,2-Diacyl-3-beta-D-galactosyl-sn-glycerol <=> 1,2-Diacyl-sn-glycerol. UDP-alpha-D-galactose + 1,2-Diacyl-sn-glycerol <=> UDP + 1,2-Diacyl-3-beta-D-galactosyl-sn-glycerol (R02691, EC 2.4.1.46). Catalysed by 1,2-diacylglycerol 3-beta-galactosyltransferase: 112501081, 112507778, 112529284.
  1,2-Diacyl-sn-glycerol <=> Triacylglycerol. Phospholipid + 1,2-Diacyl-sn-glycerol <=> Lysophospholipid + Triacylglycerol (R05333, EC 2.3.1.158). Catalysed by phospholipid:diacylglycerol acyltransferase: LOC112500771 (112500771), LOC112511716 (112511716), LOC112516913 (112516913), LOC112516986 (112516986), LOC112522263 (112522263).
  1,2-Diacyl-3-beta-D-galactosyl-sn-glycerol <=> Digalactosyl-diacylglycerol. 1,2-Diacyl-3-beta-D-galactosyl-sn-glycerol + UDP-alpha-D-galactose <=> Digalactosyl-diacylglycerol + UDP (R04469, EC 2.4.1.241). Catalysed by digalactosyldiacylglycerol synthase: 112503912, 112522271, 112527017.
  1,2-Diacyl-3-beta-D-galactosyl-sn-glycerol <=> 1,2-Diacyl-3-O-[beta-D-galactosyl-(1->6)-beta-D-galactosyl]-sn-glycerol. 2 1,2-Diacyl-3-beta-D-galactosyl-sn-glycerol <=> 1,2-Diacyl-3-O-[beta-D-galactosyl-(1->6)-beta-D-galactosyl]-sn-glycerol + 1,2-Diacyl-sn-glycerol (R04472, EC 2.4.1.184). Catalysed by galactolipid galactosyltransferase: 112502852.
  (6E)-8-Hydroxygeraniol <=> (6E)-8-Oxogeranial. (6E)-8-Hydroxygeraniol + 2 NADP+ <=> (6E)-8-Oxogeranial + 2 NADPH + 2 H+ (R08499, EC 1.1.1.324). Catalysed by 8-hydroxygeraniol dehydrogenase: 112510743.
  delta-Carotene <=> epsilon-Carotene (R07840, EC 5.5.1.18). Catalysed by lycopene epsilon-cyclase: 112501264.
  3-(Methylthio)propanoate <=> 1,2-Dihydroxy-5-(methylthio)pent-1-en-3-one. 1,2-Dihydroxy-5-(methylthio)pent-1-en-3-one + Oxygen <=> 3-(Methylthio)propanoate + Formate + CO (R07363, EC 1.13.11.53). Catalysed by 1,2-dihydroxy-3-keto-5-methylthiopentene dioxygenase: 112516594, 112519165.
  Phytic acid <=> 1-Diphosinositol pentakisphosphate. ATP + Phytic acid <=> ADP + 1-Diphosinositol pentakisphosphate (R05799, EC 2.7.4.24). Catalysed by inositol-hexakisphosphate/diphosphoinositol-pentakisphosphate 1-kinase: 112509776, 112515486.
  5-PP-InsP5 <=> 1D-myo-Inositol 1,5-bis(diphosphate) 2,3,4,6-tetrakisphosphate. ATP + 5-PP-InsP5 <=> ADP + 1D-myo-Inositol 1,5-bis(diphosphate) 2,3,4,6-tetrakisphosphate (R08964, EC 2.7.4.24). Catalysed by inositol-hexakisphosphate/diphosphoinositol-pentakisphosphate 1-kinase: 112509776, 112515486.
  Pelargonidin <=> Pelargonidin 3-O-glucoside + UDP. Pelargonidin + UDP-glucose <=> Pelargonidin 3-O-glucoside + UDP (R06534, EC 2.4.1.115). Catalysed by anthocyanidin 3-O-glucosyltransferase: LOC112507289 (112507289).
  Lactosylceramide <=> Globotriaosylceramide. H2O + Globotriaosylceramide <=> D-Galactose + Lactosylceramide (R05961, EC 3.2.1.22). Catalysed by alpha-galactosidase: LOC112508810, LOC112509382, LOC112527372.
  Globotriaosylceramide <=> Globoside. H2O + Globoside <=> N-Acetyl-D-galactosamine + Globotriaosylceramide (R05963, EC 3.2.1.52). Catalysed by hexosaminidase: 112505026, 112509685, 112523684, 112524892.
  Globoside <=> IV4-alpha-Gal-Gb4Cer. UDP-D-galactose + Globoside <=> UDP + IV4-alpha-Gal-Gb4Cer (R11376, EC 2.4.1.228). Catalysed by lactosylceramide 4-alpha-galactosyltransferase: 112512797, 112518238, 112523797, 112526980.
  NORint <=> NOR2 antigen. UDP-D-galactose + NORint <=> UDP + NOR2 antigen (R11377, EC 2.4.1.228). Catalysed by lactosylceramide 4-alpha-galactosyltransferase: 112512797, 112518238, 112523797, 112526980.
  GM2 <=> GM1. GM1 + H2O <=> GM2 + D-Galactose (R06010, EC 3.2.1.23). Catalysed by beta-galactosidase: 112510468.
  GM3 <=> GM2. GM2 + H2O <=> GM3 + N-Acetyl-D-galactosamine (R06004, EC 3.2.1.52). Catalysed by hexosaminidase: 112505026, 112509685, 112523684, 112524892.
  Pectate <=> D-Galacturonate. Pectate + H2O <=> D-Galacturonate + Pectate (R01982, EC 3.2.1.15, 3.2.1.67). Catalysed by polygalacturonase: 112505063, 112505320, 112505904, 112506689, 112515617, 112516355, 112516894, 112519675, 112519714, 112520101, 112520216, 112520416, 112520446, 112520874, 112521701, 112521711, 112521712, 112521713; galacturan 1,4-alpha-galacturonidase: LOC112500471, LOC112506313, LOC112506315, LOC112509153, LOC112516326, LOC112523307.
  Pectate <=> 4-(4-Deoxy-alpha-D-gluc-4-enuronosyl)-D-galacturonate. Pectate <=> 4-(4-Deoxy-alpha-D-gluc-4-enuronosyl)-D-galacturonate + Pectate (R02361, EC 4.2.2.2). Catalysed by pectate lyase: LOC112503574 (112503574), LOC112506559 (112506559), LOC112508802 (112508802), LOC112510810 (112510810), LOC112510920 (112510920), LOC112513018 (112513018), LOC112513054 (112513054), LOC112514071 (112514071), LOC112514543 (112514543), LOC112517918 (112517918), LOC112518984 (112518984), LOC112519294 (112519294), LOC112519907 (112519907), LOC112521149 (112521149), LOC112521241 (112521241), LOC112524291 (112524291), LOC112524444 (112524444), LOC112525133 (112525133), LOC112528487 (112528487), LOC112528488 (112528488).
  Phosphatidylethanolamine <=> Phosphatidate. Phosphatidylethanolamine + H2O <=> Ethanolamine + Phosphatidate (R02051, EC 3.1.4.4). Catalysed by phospholipase D1/2: 112501781, 112502325, 112508595, 112510280, 112511081, 112513604, 112515116, 112516434, 112516632, 112516776, 112517345, 112519231, 112524598, 112526428, 112527202, 112527344, 112527504, 112529215, 112529346; phospholipase D3/4: LOC112506736.
  Phosphatidylethanolamine <=> Phosphatidylserine. Phosphatidylethanolamine + L-Serine <=> Phosphatidylserine + Ethanolamine (R07376, EC 2.7.8.29). Catalysed by phosphatidylserine synthase 2: 112525661, 112527749.
  CDP-diacylglycerol <=> Phosphatidylglycerophosphate. CDP-diacylglycerol + sn-Glycerol 3-phosphate <=> CMP + Phosphatidylglycerophosphate (R01801, EC 2.7.8.5). Catalysed by CDP-diacylglycerol---glycerol-3-phosphate 3-phosphatidyltransferase: 112518450, 112526080.
  Phosphatidylglycerophosphate <=> Phosphatidylglycerol. Phosphatidylglycerophosphate + H2O <=> Phosphatidylglycerol + Orthophosphate (R02029, EC 3.1.3.27). Catalysed by phosphatidylglycerophosphatase: 112525217.
  CDP-diacylglycerol + Phosphatidylglycerol <=> Cardiolipin. Phosphatidylglycerol + CDP-diacylglycerol <=> Cardiolipin + CMP (R02030, EC 2.7.8.41). Catalysed by cardiolipin synthase (CMP-forming): 112519582.
  D-Glucose 6-phosphate <=> D-Glucose. ATP + D-Glucose <=> ADP + D-Glucose 6-phosphate (R00299, EC 2.7.1.1). Catalysed by hexokinase: LOC112511222, LOC112513013, LOC112516593, LOC112516816, LOC112518957, LOC112521575.
  D-Glucose 6-phosphate <=> D-Fructose 6-phosphate (R00771, EC 5.3.1.9). Catalysed by glucose-6-phosphate isomerase: 112509369, 112510404, 112514519.
  D-Glucose 6-phosphate <=> 1D-myo-Inositol 3-phosphate (R07324, EC 5.5.1.4). Catalysed by myo-inositol-1-phosphate synthase: LOC112504179 (112504179).
  Lactosylceramide <=> Glucosylceramide. Lactosylceramide + H2O <=> Glucosylceramide + D-Galactose (R03355, EC 3.2.1.23). Catalysed by beta-galactosidase: 112513887; beta-galactosidase: 112510468.
  Lactosylceramide sulfate <=> Gangliotriaosylceramide-II3 sulfate. Gangliotriaosylceramide-II3 sulfate + H2O <=> Lactosylceramide sulfate + N-Acetyl-D-galactosamine (R12963, EC 3.2.1.52). Catalysed by hexosaminidase: 112505026, 112509685, 112523684, 112524892.
  Glutathione <=> Cys-Gly. Glutathione + H2O <=> Cys-Gly + L-Glutamate (R00494, EC 3.4.19.13). Catalysed by gamma-glutamyltranspeptidase / glutathione hydrolase / leukotriene-C4 hydrolase: 112500602, 112516801, 112522854.
  Cys-Gly <=> Glycine + L-Cysteine. Cys-Gly + H2O <=> L-Cysteine + Glycine (R00899, EC 3.4.11.1, 3.4.11.2). Catalysed by leucyl aminopeptidase: LOC112501587 (112501587), LOC112506556 (112506556), LOC112516476 (112516476); aminopeptidase N: 112529566, 112529567.
  Glutathione <=> (5-L-Glutamyl)-L-amino acid. Glutathione + L-Amino acid <=> Cys-Gly + (5-L-Glutamyl)-L-amino acid (R01262, EC 2.3.2.2). Catalysed by gamma-glutamyltranspeptidase / glutathione hydrolase / leukotriene-C4 hydrolase: 112500602, 112516801, 112522854.
  (5-L-Glutamyl)-L-amino acid <=> 5-Oxoproline. (5-L-Glutamyl)-L-amino acid <=> 5-Oxoproline + L-Amino acid (R03749, EC 4.3.2.9). Catalysed by gamma-glutamylcyclotransferase, plant: 112510820, 112529281.
  Glutathione <=> R-S-Glutathione. RX + Glutathione <=> Halide + R-S-Glutathione (R03522, EC 2.5.1.18). Catalysed by glutathione S-transferase: 112500069, 112504384, 112504385, 112504860, 112505024, 112505059, 112505060, 112505193, 112506196, 112506544, 112506752, 112506780, 112507045, 112507080, 112507476, 112507524, 112507652, 112508055, 112509539, 112509746, 112510819, 112512480, 112512611, 112513265, 112513840, 112516669, 112516691, 112516726, 112516948, 112519023, 112519558, 112521010, 112521213, 112521250, 112521627, 112522686, 112524522, 112526722, 112527515, 112527925, 112528194, 112528334, 112528337, 112528362; glutathione dehydrogenase/transferase: LOC112519586.
  R-S-Glutathione <=> R-S-Cysteinylglycine. R-S-Glutathione + H2O <=> R-S-Cysteinylglycine + L-Glutamate (R03916, EC 2.3.2.2). Catalysed by gamma-glutamyltranspeptidase / glutathione hydrolase / leukotriene-C4 hydrolase: 112500602, 112516801, 112522854.
  R-S-Cysteinylglycine <=> S-Substituted L-cysteine. R-S-Cysteinylglycine + H2O <=> S-Substituted L-cysteine + Glycine (R04951, EC 3.4.11.1, 3.4.11.2). Catalysed by leucyl aminopeptidase: LOC112501587, LOC112506556, LOC112516476; aminopeptidase N: 112529566, 112529567.
  Glutathione disulfide <=> Glutathione. 2 Glutathione + NADP+ <=> Glutathione disulfide + NADPH + H+ (R00115, EC 1.8.1.7). Catalysed by glutathione reductase (NADPH): LOC112517930 (112517930), LOC112518883 (112518883).
  Glutathione disulfide <=> Glutathione. Hydrogen peroxide + 2 Glutathione <=> Glutathione disulfide + 2 H2O (R00274, EC 1.11.1.9). Catalysed by glutathione peroxidase: LOC112513630 (112513630), LOC112518015 (112518015), LOC112521120 (112521120), LOC112521989 (112521989), LOC112527281 (112527281), LOC112529189 (112529189), LOC112529271 (112529271), LOC112529288 (112529288).
  Glutathione disulfide <=> Glutathione. 2 Glutathione + ROOH <=> Glutathione disulfide + H2O + ROH (R12578, EC 1.11.1.27). Catalysed by peroxiredoxin 6: LOC112521913.
  Paragloboside <=> IV4Gala-nLc4-Cer. UDP-D-galactose + Paragloboside <=> UDP + IV4Gala-nLc4-Cer (R11375, EC 2.4.1.228). Catalysed by lactosylceramide 4-alpha-galactosyltransferase: 112512797, 112518238, 112523797, 112526980.
  Dolichyl diphosphate <=> Dolichyl phosphate. Dolichyl diphosphate + H2O <=> Dolichyl phosphate + Orthophosphate (R01004, EC 3.6.1.43). Catalysed by dolichyldiphosphatase: LOC112520370 (112520370), LOC112522032 (112522032).
  Peptide <=> L-Proline. Peptide + H2O <=> L-Proline + Peptide (R00135, EC 3.4.11.5). Catalysed by proline iminopeptidase: 112516627.
  Pyridoxal <=> Pyridoxal phosphate. Pyridoxal phosphate + H2O <=> Pyridoxal + Orthophosphate (R00173, EC 3.1.3.74). Catalysed by pyridoxal phosphate phosphatase PHOSPHO2: 112500707, 112509598, 112510217.
  P1,P3-Bis(5'-adenosyl) triphosphate <=> ADP. P1,P3-Bis(5'-adenosyl) triphosphate + H2O <=> ADP + AMP (R00187, EC 3.6.1.29). Catalysed by bis(5'-adenosyl)-triphosphatase: LOC112507363 (112507363), LOC112518167 (112518167).
  L-Asparagine <=> L-Aspartate. L-Asparagine + H2O <=> L-Aspartate + Ammonia (R00485, EC 3.5.1.1). Catalysed by L-asparaginase / beta-aspartyl-peptidase: 112510326, 112511673, 112514916.
  Formamide <=> Ammonia. Formamide + H2O <=> Formate + Ammonia (R00524, EC 3.5.1.49). Catalysed by formamidase: 112514013, 112515008.
  L-Asparagine <=> L-Aspartate. ATP + L-Aspartate + L-Glutamine + H2O <=> AMP + Diphosphate + L-Asparagine + L-Glutamate (R00578, EC 6.3.5.4). Catalysed by asparagine synthase (glutamine-hydrolysing): 112504878, 112506674, 112517962.
  ITP <=> IDP. ITP + H2O <=> IDP + Orthophosphate (R00719, EC 3.6.1.5). Catalysed by apyrase: 112523319, 112528677; apyrase: 112519278, 112521063.
  IDP <=> IMP. IDP + H2O <=> IMP + Orthophosphate (R00961, EC 3.6.1.5). Catalysed by apyrase: 112523319, 112528677; apyrase: 112519278, 112521063.
  ITP <=> IMP. ITP + H2O <=> IMP + Diphosphate (R00720, EC 3.6.1.66). Catalysed by XTP/dITP diphosphohydrolase: 112519659.
  ITP <=> IDP. ATP + IDP <=> ADP + ITP (R00722, EC 2.7.4.6). Catalysed by nucleoside-diphosphate kinase: 112508887, 112519757, 112527464.
  Ethanol <=> Acetaldehyde. Ethanol + NADP+ <=> Acetaldehyde + NADPH + H+ (R00746, EC 1.1.1.2). Catalysed by alcohol dehydrogenase (NADP+): LOC112506494, LOC112513353, LOC112518354, LOC112523143, LOC112527663.
  Ethanol <=> Acetaldehyde. Ethanol + NAD+ <=> Acetaldehyde + NADH + H+ (R00754, EC 1.1.1.1). Catalysed by S-(hydroxymethyl)glutathione dehydrogenase / alcohol dehydrogenase: 112505791, 112506517, 112519745, 112519769, 112519883, 112524719; alcohol dehydrogenase class-P: LOC112502771, LOC112514949, LOC112521632, LOC112524452, LOC112528238.
  2-(alpha-Hydroxyethyl)thiamine diphosphate <=> Acetaldehyde. Acetaldehyde + Thiamin diphosphate <=> 2-(alpha-Hydroxyethyl)thiamine diphosphate (R00755, EC 4.1.1.1). Catalysed by pyruvate decarboxylase: 112513429, 112517878, 112518045, 112523514.
  Sucrose 6'-phosphate <=> UDP-glucose. UDP-glucose + D-Fructose 6-phosphate <=> UDP + Sucrose 6'-phosphate (R00766, EC 2.4.1.14). Catalysed by sucrose-phosphate synthase: LOC112501211 (112501211), LOC112514403 (112514403), LOC112516508 (112516508), LOC112518594 (112518594), LOC112519393 (112519393), LOC112521073 (112521073).
  D-Sorbitol <=> D-Fructose. D-Sorbitol + NAD+ <=> D-Fructose + NADH + H+ (R00875, EC 1.1.1.14). Catalysed by L-iditol 2-dehydrogenase: 112522796, 112528250.
  Dolichyl phosphate D-mannose <=> GDP-mannose + Dolichyl phosphate. GDP-mannose + Dolichyl phosphate <=> GDP + Dolichyl phosphate D-mannose (R01009, EC 2.4.1.83). Catalysed by dolichol-phosphate mannosyltransferase: 112509414; dolichol phosphate-mannose biosynthesis regulatory protein: 112528132; dolichol-phosphate mannosyltransferase subunit 3: 112512678, 112526707.
  D-Ribose <=> D-Ribose 5-phosphate. ATP + D-Ribose <=> ADP + D-Ribose 5-phosphate (R01051, EC 2.7.1.15). Catalysed by ribokinase: 112506963.
  ADP-ribose <=> D-Ribose 5-phosphate. ADP-ribose + H2O <=> AMP + D-Ribose 5-phosphate (R01054, EC 3.6.1.13, 3.6.1.53). Catalysed by manganese-dependent ADP-ribose/CDP-alcohol diphosphatase: 112508842; ADP-ribose/FAD diphosphatase: 112512286, 112513475.
  L-Asparagine <=> 3-Cyano-L-alanine. L-Asparagine <=> 3-Cyano-L-alanine + H2O (R01267, EC 3.5.5.4, 4.2.1.65). Catalysed by beta-cyano-L-alanine hydratase/nitrilase: 112529711.
  Nicotinamide-beta-riboside <=> Nicotinamide. Nicotinamide-beta-riboside + H2O <=> Nicotinamide + D-Ribose (R01273, EC 3.2.2.3). Catalysed by uridine nucleosidase: LOC112502027, LOC112513463.
  2-Oxosuccinamate <=> Oxaloacetate. 2-Oxosuccinamate + H2O <=> Oxaloacetate + Ammonia (R00348, EC 3.5.1.3). Catalysed by omega-amidase: 112529191.
